Transport, Inner Membrane in an organism or community that the file does not name (part 1 of 2)
Subsystem of SRR9219816.asm1 (Gibbons-Lab/2021_microbiome_course_data), a genome-scale metabolic model of an organism or community that the file does not name. It holds 173 reactions and 122 genes.
The model file names no subsystems; reactions are grouped by the subsystem or pathway that their identifiers have in BiGG, VMH, KEGG or MetaCyc, so a group may be only a fragment of its pathway.

- 1,2-Diacyl-sn-glycerol (ditetradecanoyl, n-C14:0) [periplasm] -> 1,2-Diacyl-sn-glycerol (ditetradecanoyl, n-C14:0) [cytosol]. 1,2 diacylglycerol transport via flipping (periplasm to cytoplasm, n-C14:0), no gene assigned.
- 1,2-Diacyl-sn-glycerol (ditetradec-7-enoyl, n-C14:1) [periplasm] -> 1,2-Diacyl-sn-glycerol (ditetradec-7-enoyl, n-C14:1) [cytosol]. 1,2 diacylglycerol transport via flipping (periplasm to cytoplasm, n-C14:1), no gene assigned.
- 1,2-Diacyl-sn-glycerol (dihexadecanoyl, n-C16:0) [periplasm] -> 1,2-Diacyl-sn-glycerol (dihexadecanoyl, n-C16:0) [cytosol]. 1,2 diacylglycerol transport via flipping (periplasm to cytoplasm, n-C16:0), no gene assigned.
- 1,2-Diacyl-sn-glycerol (dihexadec-9-enoyl, n-C16:1) [periplasm] -> 1,2-Diacyl-sn-glycerol (dihexadec-9-enoyl, n-C16:1) [cytosol]. 1,2 diacylglycerol transport via flipping (periplasm to cytoplasm, n-C16:1), no gene assigned.
- 1,2-Diacyl-sn-glycerol (dioctadecanoyl, n-C18:0) [periplasm] -> 1,2-Diacyl-sn-glycerol (dioctadecanoyl, n-C18:0) [cytosol]. 1,2 diacylglycerol transport via flipping (periplasm to cytoplasm, n-C18:0), no gene assigned.
- 1,2-Diacyl-sn-glycerol (dioctadec-11-enoyl, n-C18:1) [periplasm] -> 1,2-Diacyl-sn-glycerol (dioctadec-11-enoyl, n-C18:1) [cytosol]. 1,2 diacylglycerol transport via flipping (periplasm to cytoplasm, n-C18:1), no gene assigned.
- 2-dodecanoyl-sn-glycerol 3-phosphate [periplasm] -> 2-dodecanoyl-sn-glycerol 3-phosphate [cytosol]. 2-Acyl-sn-glycero-3-phosphatidate (n-C12:0) transporter via facilitated diffusion (periplasm), no gene assigned.
- 2-Acyl-sn-glycero-3-phosphoethanolamine (n-C12:0) [periplasm] -> 2-Acyl-sn-glycero-3-phosphoethanolamine (n-C12:0) [cytosol]. 2-Acyl-sn-glycero-3-phosphoethanolamine (n-C12:0) transporter via facilitated diffusion (periplasm), no gene assigned.
- 2-Acyl-sn-glycero-3-phosphoethanolamine (n-C14:1) [periplasm] -> 2-Acyl-sn-glycero-3-phosphoethanolamine (n-C14:1) [cytosol]. 2-Acyl-sn-glycero-3-phosphoethanolamine (n-C14:1) transporter via facilitated diffusion (periplasm), no gene assigned.
- N-Acetyl-D-glucosamine [periplasm] + Phosphoenolpyruvate [cytosol] -> N-Acetyl-D-glucosamine 6-phosphate [cytosol] + Pyruvate [cytosol]. N-Acetyl-D-glucosamine transport via PEP:Pyr PTS  (periplasm), encoded by (k141_15_268 and k141_27_7) or (k141_15_268 and k141_27_7 and k141_27_8).
- N-Acetyl-D-mannosamine [periplasm] + Phosphoenolpyruvate [cytosol] -> N-Acetyl-D-mannosamine 6-phosphate [cytosol] + Pyruvate [cytosol]. N-acetyl-D-mannosamine transport via PTS  (periplasm), encoded by (k141_24_29 and k141_24_30 and k141_24_31 and k141_27_7) or (k141_24_29 and k141_24_30 and k141_24_31 and k141_27_7 and k141_27_8).
- N-Acetylmuramate [periplasm] + Phosphoenolpyruvate [cytosol] -> N-acetylmuramate 6-phosphate [cytosol] + Pyruvate [cytosol]. N-acetylmuramate transport via PEP:Pyr PTS (periplasm), encoded by (k141_27_7 and k141_27_8) or (k141_16_295 and k141_27_7 and k141_27_8).
- Adenine [periplasm] + H+ [periplasm] -> Adenine [cytosol] + H+ [cytosol]. Adenine transport via proton symport (reversible) (periplasm), encoded by k141_1_10 or k141_44_27.
- Adenosine [periplasm] + H+ [periplasm] -> Adenosine [cytosol] + H+ [cytosol]. Adenosine transport in via proton symport (periplasm), encoded by k141_25_148.
- D-Alanyl-D-alanine [periplasm] + ATP [cytosol] + H2O [cytosol] -> ADP [cytosol] + D-Alanyl-D-alanine [cytosol] + H+ [cytosol] + Phosphate [cytosol]. D-alanyl-D-alanine (DalaDala) transport via ABC system (periplasm), encoded by k141_24_94 or (k141_11_5 and k141_11_6 and k141_15_215) or (k141_11_2 and k141_11_5 and k141_15_215 and k141_15_216) or (k141_11_4 and k141_11_5 and k141_11_7 and k141_15_216) or (k141_11_4 and k141_11_5 and k141_15_215 and k141_15_216) or (k141_11_2 and k141_11_4 and k141_11_5 and k141_11_6 and k141_15_215) or (k141_11_2 and k141_11_4 and k141_11_5 and k141_15_215 and k141_15_216).
- D-Allose [periplasm] + ATP [cytosol] + H2O [cytosol] -> ADP [cytosol] + D-Allose [cytosol] + H+ [cytosol] + Phosphate [cytosol]. D-allose transport via ABC system (periplasm), encoded by k141_15_282.
- Arbutin [periplasm] + Phosphoenolpyruvate [cytosol] -> Arbutin 6-phosphate [cytosol] + Pyruvate [cytosol]. Arbutin transport via PEP:Pyr PTS (periplasm), encoded by (k141_16_246 and k141_27_7 and k141_27_8) or (k141_27_7 and k141_27_8 and k141_28_229).
- L-Arginine [periplasm] + ATP [cytosol] + H2O [cytosol] -> ADP [cytosol] + L-Arginine [cytosol] + H+ [cytosol] + Phosphate [cytosol]. L-arginine transport via ABC system (periplasm) (EC 3.6.3.21), encoded by k141_15_162 or k141_18_101 or (k141_14_10 and k141_14_11) or (k141_14_11 and k141_27_27) or (k141_15_161 and k141_25_8) or (k141_15_162 and k141_25_10) or (k141_18_101 and k141_43_94).
- L-Arginine [periplasm] + Ornithine [cytosol] <-> L-Arginine [cytosol] + Ornithine [periplasm]. Arginine/ornithine antiporter (periplasm), encoded by k141_16_298.
- ATP [cytosol] + H2O [cytosol] + Ornithine [periplasm] -> ADP [cytosol] + H+ [cytosol] + Ornithine [cytosol] + Phosphate [cytosol]. Ornithine transport via ABC system (periplasm) (EC 3.6.3.21), encoded by k141_15_162 or (k141_15_161 and k141_25_8) or (k141_15_162 and k141_25_10) or (k141_15_161 and k141_18_100 and k141_18_101 and k141_27_27).
- L-Arginine [periplasm] + H+ [periplasm] -> L-Arginine [cytosol] + H+ [cytosol]. L lysine transport in via proton symport  periplasm, encoded by k141_18_63.
- L-Asparagine [periplasm] + H+ [periplasm] -> L-Asparagine [cytosol] + H+ [cytosol]. L-asparagine reversible transport via proton symport (periplasm), encoded by k141_1_19.
- L-Aspartate [periplasm] + ATP [cytosol] + H2O [cytosol] -> ADP [cytosol] + L-Aspartate [cytosol] + H+ [cytosol] + Phosphate [cytosol]. L-aspartate transport via ABC system (periplasm) (EC 3.6.3.21), encoded by (k141_14_11 and k141_27_27) or (k141_25_7 and k141_25_9) or (k141_25_10 and k141_25_7 and k141_25_9).
- L-Aspartate [periplasm] <-> L-Aspartate [cytosol]. L-aspartate uptake via facillitated diffusion, encoded by k141_24_21.
- L-Aspartate [periplasm] + H+ [periplasm] -> L-Aspartate [cytosol] + H+ [cytosol]. L-aspartate transport in via proton symport (periplasm), encoded by k141_0_51.
- Beta-Alanine [periplasm] + H+ [periplasm] -> Beta-Alanine [cytosol] + H+ [cytosol]. Beta-alanine transport in via proton symport (periplasm), encoded by k141_15_163 or k141_18_41.
- ATP [cytosol] + Calcium [periplasm] + H2O [cytosol] -> ADP [cytosol] + Calcium [cytosol] + H+ [cytosol] + Phosphate [cytosol]. Calcium transport via ABC system (periplasm) (EC 3.6.3.8), encoded by k141_15_117 or k141_16_274 or k141_44_16.
- Cellobiose [extracellular space] + Phosphoenolpyruvate [cytosol] -> 6-Phospho-beta-D-glucosyl-(1,4)-D-glucose [cytosol] + Pyruvate [cytosol]. Cellobiose transport via PEPPyr PTS, encoded by (k141_27_7 and k141_27_8) or (k141_10_27 and k141_1_56 and k141_27_8) or (k141_10_67 and k141_27_7 and k141_27_8) or (k141_16_246 and k141_27_7 and k141_27_8) or (k141_10_67 and k141_24_69 and k141_27_7 and k141_27_8) or (k141_10_67 and k141_1_36 and k141_24_69 and k141_27_7 and k141_27_8) or (k141_1_35 and k141_1_37 and k141_1_56 and k141_27_7 and k141_27_8) or (k141_1_56 and k141_24_69 and k141_27_7 and k141_27_8 and k141_35_22).
- ATP [cytosol] + Cys Gly [periplasm] + H2O [cytosol] -> ADP [cytosol] + Cys Gly [cytosol] + H+ [cytosol] + Phosphate [cytosol]. L-Cysteinylglycine (Cys-Gly) transport via ABC system (periplasm), encoded by (k141_11_5 and k141_11_6 and k141_15_215) or (k141_11_2 and k141_11_5 and k141_15_215 and k141_15_216) or (k141_11_4 and k141_11_5 and k141_11_7 and k141_15_216) or (k141_11_4 and k141_11_5 and k141_15_215 and k141_15_216) or (k141_11_2 and k141_11_4 and k141_11_5 and k141_11_6 and k141_15_215) or (k141_11_2 and k141_11_4 and k141_11_5 and k141_15_215 and k141_15_216).
- N,N'-diacetylchitobiose [periplasm] + Phosphoenolpyruvate [cytosol] -> Diacetylchitobiose-6-phosphate [cytosol] + Pyruvate [cytosol]. Chitobiose transport via PEP:Pyr PTS (periplasm), encoded by k141_27_8 or (k141_1_35 and k141_1_37 and k141_1_56 and k141_27_7 and k141_27_8).
- CO2 [periplasm] <-> CO2 [cytosol]. CO2 transporter via diffusion (periplasm), spontaneous (no gene).
- ATP [cytosol] + Crotonobetaine [periplasm] + H2O [cytosol] -> ADP [cytosol] + Crotonobetaine [cytosol] + H+ [cytosol] + Phosphate [cytosol]. Crotonobetaine transport via ABC system (periplasm), encoded by k141_16_121 and k141_16_122.
- Crotonobetaine [periplasm] + H+ [periplasm] <-> Crotonobetaine [cytosol] + H+ [cytosol]. Cronobetaine outward transport (H+ antiport), encoded by k141_16_242.
- ATP [cytosol] + Copper [periplasm] + H2O [cytosol] -> ADP [cytosol] + Copper [cytosol] + H+ [cytosol] + Phosphate [cytosol]. Copper transport via ABC system (periplasm) (EC 3.6.3.4), encoded by k141_28_180 or (k141_43_41 and k141_43_42).
- Cytidine [periplasm] + H+ [periplasm] -> Cytidine [cytosol] + H+ [cytosol]. Cytidine transport in via proton symport (periplasm), encoded by k141_25_148.
- Deoxyadenosine [periplasm] + H+ [periplasm] -> Deoxyadenosine [cytosol] + H+ [cytosol]. Deoxyadenosine transport in via proton symport (periplasm), encoded by k141_25_148.
- D-Alanine [periplasm] + H+ [periplasm] -> D-Alanine [cytosol] + H+ [cytosol]. D-alanine transport in via proton symport (periplasm), encoded by k141_15_163 or k141_18_41.
- Deoxycytidine [periplasm] + H+ [periplasm] -> Deoxycytidine [cytosol] + H+ [cytosol]. Deoxycytidine transport in via proton symport (periplasm), encoded by k141_25_148.
- H+ [periplasm] + D-Serine [periplasm] -> H+ [cytosol] + D-Serine [cytosol]. D-serine transport in via proton symport (periplasm), encoded by k141_15_163 or k141_18_41.
- Deoxyuridine [periplasm] + H+ [periplasm] -> Deoxyuridine [cytosol] + H+ [cytosol]. Deoxyuridine transport in via proton symport (periplasm), encoded by k141_25_148.
- Ethanolamine [periplasm] + H+ [periplasm] -> Ethanolamine [cytosol] + H+ [cytosol]. Ethanolamine transport in via proton symport, encoded by k141_18_63.
- Iron (Fe3+) [periplasm] + GTP [cytosol] + H2O [cytosol] -> Iron (Fe3+) [cytosol] + GDP [cytosol] + H+ [cytosol] + Phosphate [cytosol]. Iron (III) transport via ABC system (GTP) (periplasm), encoded by k141_16_118.
- ATP [cytosol] + Enterochelin [cytosol] + H2O [cytosol] -> ADP [cytosol] + Enterochelin [periplasm] + H+ [cytosol] + Phosphate [cytosol]. Enterochelin transport2 via ABC system periplasm, encoded by k141_16_157 or k141_28_234.
- D-Fructose [periplasm] + Phosphoenolpyruvate [cytosol] -> D-Fructose 6-phosphate [cytosol] + Pyruvate [cytosol]. Fructose transport via PEP:Pyr PTS (f6p generating) (periplasm), encoded by (k141_24_29 and k141_24_30 and k141_24_31 and k141_27_7) or (k141_24_29 and k141_24_30 and k141_24_31 and k141_27_7 and k141_27_8).
- D-Fructose [periplasm] + Phosphoenolpyruvate [cytosol] -> D-Fructose 1-phosphate [cytosol] + Pyruvate [cytosol]. D-fructose transport via PEP:Pyr PTS (periplasm), encoded by (k141_23_19 and k141_27_7) or (k141_23_19 and k141_27_8) or (k141_23_19 and k141_27_7 and k141_27_8).
- Fumarate [periplasm] <-> Fumarate [cytosol]. Fumarate transport via diffusion in (periplasm), encoded by k141_24_21.
- ATP [cytosol] + Sn-Glycero-3-phosphocholine [periplasm] + H2O [cytosol] -> ADP [cytosol] + Sn-Glycero-3-phosphocholine [cytosol] + H+ [cytosol] + Phosphate [cytosol]. Sn-glycerol-3-phosphocholine transport via ABC system (periplasm), encoded by (k141_11_25 and k141_18_58) or (k141_11_25 and k141_18_56 and k141_18_58) or (k141_11_25 and k141_18_58 and k141_42_88).
- ATP [cytosol] + Sn-Glycero-3-phosphoethanolamine [periplasm] + H2O [cytosol] -> ADP [cytosol] + Sn-Glycero-3-phosphoethanolamine [cytosol] + H+ [cytosol] + Phosphate [cytosol]. Sn-glycerol-3-phosphoethanolamine transport via ABC system (periplasm), encoded by (k141_11_25 and k141_18_58) or (k141_11_25 and k141_18_56 and k141_18_58) or (k141_11_25 and k141_18_58 and k141_42_88).
- ATP [cytosol] + Glycerophosphoglycerol [periplasm] + H2O [cytosol] -> ADP [cytosol] + Glycerophosphoglycerol [cytosol] + H+ [cytosol] + Phosphate [cytosol]. Sn-glycerol-3-phosphoglycerol transport via ABC system (periplasm), encoded by (k141_11_25 and k141_18_58) or (k141_11_25 and k141_18_56 and k141_18_58) or (k141_11_25 and k141_18_58 and k141_42_88).
- ATP [cytosol] + Sn-Glycero-3-phospho-1-inositol [periplasm] + H2O [cytosol] -> ADP [cytosol] + Sn-Glycero-3-phospho-1-inositol [cytosol] + H+ [cytosol] + Phosphate [cytosol]. Sn-glycerol-3-phosphoethanolamine transport via ABC system (periplasm), encoded by (k141_11_25 and k141_18_58) or (k141_11_25 and k141_18_56 and k141_18_58) or (k141_11_25 and k141_18_58 and k141_42_88).
- ATP [cytosol] + Glycerophosphoserine [periplasm] + H2O [cytosol] -> ADP [cytosol] + Glycerophosphoserine [cytosol] + H+ [cytosol] + Phosphate [cytosol]. Sn-glycerol-3-phosphoserine transport via ABC system (periplasm), encoded by (k141_11_25 and k141_18_58) or (k141_11_25 and k141_18_56 and k141_18_58) or (k141_11_25 and k141_18_58 and k141_42_88).
- ATP [cytosol] + D-Galactose [periplasm] + H2O [cytosol] -> ADP [cytosol] + D-Galactose [cytosol] + H+ [cytosol] + Phosphate [cytosol]. D-galactose transport via ABC system (periplasm) (EC 3.6.3.17), encoded by k141_15_281 or k141_15_282 or (k141_15_281 and k141_16_236) or (k141_15_281 and k141_24_94).
- D-Glucosamine [periplasm] + Phosphoenolpyruvate [cytosol] -> D-Glucosamine 6-phosphate [cytosol] + Pyruvate [cytosol]. D-glucosamine transport via PEP:Pyr PTS (periplasm), encoded by (k141_24_29 and k141_24_30 and k141_24_31 and k141_27_7) or (k141_24_29 and k141_24_30 and k141_24_31 and k141_27_7 and k141_27_8).
- ATP [cytosol] + D-Glucose [periplasm] + H2O [cytosol] -> ADP [cytosol] + D-Glucose [cytosol] + H+ [cytosol] + Phosphate [cytosol]. D-glucose transport via ABC system (periplasm) (EC 3.6.3.17), encoded by k141_15_282 or (k141_11_25 and k141_42_89).
- D-Glucose [periplasm] + Phosphoenolpyruvate [cytosol] -> D-Glucose 6-phosphate [cytosol] + Pyruvate [cytosol]. D-glucose transport via PEP:Pyr PTS (periplasm), encoded by k141_27_7 or (k141_15_268 and k141_27_7) or (k141_27_7 and k141_27_8) or (k141_15_268 and k141_27_7 and k141_27_8) or (k141_27_7 and k141_27_8 and k141_28_29) or (k141_24_29 and k141_24_30 and k141_24_31 and k141_27_7) or (k141_24_29 and k141_24_30 and k141_24_31 and k141_27_7 and k141_27_8).
- ATP [cytosol] + L-Glutamine [periplasm] + H2O [cytosol] -> ADP [cytosol] + L-Glutamine [cytosol] + H+ [cytosol] + Phosphate [cytosol]. L-glutamine transport via ABC system (periplasm) (EC 3.6.3.21), encoded by (k141_14_10 and k141_14_11) or (k141_14_10 and k141_14_11 and k141_15_161).
- 4-Aminobutanoate [cytosol] + L-Glutamate [periplasm] <-> 4-Aminobutanoate [periplasm] + L-Glutamate [cytosol]. 4-aminobutyrate/glutamate antiport (periplasm), encoded by k141_16_287.
- ATP [cytosol] + L-Glutamate [periplasm] + H2O [cytosol] -> ADP [cytosol] + L-Glutamate [cytosol] + H+ [cytosol] + Phosphate [cytosol]. L-glutamate transport via ABC system (periplasm) (EC 3.6.3.21), encoded by (k141_14_11 and k141_27_27) or (k141_25_7 and k141_25_9) or (k141_25_10 and k141_25_7 and k141_25_9).
- L-Glutamate [periplasm] + H+ [periplasm] -> L-Glutamate [cytosol] + H+ [cytosol]. L-glutamate transport via proton symport, reversible (periplasm), encoded by k141_0_51 or k141_25_8.
- L-Glutamate [periplasm] + Sodium [periplasm] -> L-Glutamate [cytosol] + Sodium [cytosol]. Na+/glutamate symport (periplasm), encoded by k141_25_8.
- ATP [cytosol] + Glycerol 3-phosphate [periplasm] + H2O [cytosol] -> ADP [cytosol] + Glycerol 3-phosphate [cytosol] + H+ [cytosol] + Phosphate [cytosol]. Sn-Glycerol 3-phosphate transport via ABC system (periplasm) (EC 3.6.3.20), encoded by (k141_11_25 and k141_18_58) or (k141_11_25 and k141_18_56 and k141_18_58) or (k141_11_25 and k141_18_58 and k141_42_88).
- Glycerol [cytosol] <-> Glycerol [periplasm]. Glycerol transport via channel (periplasm), encoded by k141_0_7 (can also be spontaneous).
- Guanine [periplasm] + H+ [periplasm] -> Guanine [cytosol] + H+ [cytosol]. Guanine transport in via proton symport (periplasm), encoded by k141_1_10 or k141_44_27.
- Guanine [periplasm] <-> Guanine [cytosol]. Guanine transport via diffusion (periplasm), encoded by k141_1_10 or k141_44_27.
- H2O [periplasm] <-> H2O [cytosol]. H2O transport via diffusion (periplasm), spontaneous (no gene).
- Mercury charged 2 [periplasm] -> Mercury charged 2 [cytosol]. Mercury  Hg2  transport via diffusion  periplasm to cytoplasm, no gene assigned.
- ATP [cytosol] + H2O [cytosol] + L-Histidine [periplasm] -> ADP [cytosol] + H+ [cytosol] + L-Histidine [cytosol] + Phosphate [cytosol]. L-histidine transport via ABC system (periplasm) (EC 3.6.3.21), encoded by k141_15_162 or (k141_10_94 and k141_47_16) or (k141_14_11 and k141_27_27) or (k141_15_162 and k141_25_10).
- H+ [periplasm] + L-Histidine [periplasm] -> H+ [cytosol] + L-Histidine [cytosol]. L-histidine reversible transport via proton symport (periplasm), encoded by k141_15_163 or k141_16_283 or k141_18_41.
- H+ [periplasm] + Hypoxanthine [periplasm] -> H+ [cytosol] + Hypoxanthine [cytosol]. Hypoxanthine transport in via proton symport (periplasm), encoded by k141_1_10.
- Hypoxanthine [periplasm] <-> Hypoxanthine [cytosol]. Hypoxanthine transport (periplasm), encoded by k141_1_10.
- H+ [periplasm] + Inosine [periplasm] -> H+ [cytosol] + Inosine [cytosol]. Inosine transport in via proton symport (periplasm), encoded by k141_25_148.
- H+ [periplasm] + Lactose [cytosol] -> H+ [cytosol] + Lactose [periplasm]. Lactose transport via proton aniport (periplasm), encoded by k141_18_49.
- ATP [cytosol] + H2O [cytosol] + L-Lysine [periplasm] -> ADP [cytosol] + H+ [cytosol] + L-Lysine [cytosol] + Phosphate [cytosol]. L-lysine transport via ABC system (periplasm) (EC 3.6.3.21), encoded by k141_15_162 or (k141_14_10 and k141_14_11) or (k141_14_11 and k141_15_161) or (k141_15_161 and k141_25_8) or (k141_15_162 and k141_25_10) or (k141_15_161 and k141_18_100 and k141_18_101 and k141_27_27).
- ATP [cytosol] + H2O [cytosol] + Maltohexaose [periplasm] -> ADP [cytosol] + H+ [cytosol] + Maltohexaose [cytosol] + Phosphate [cytosol]. Maltohexaose transport via ABC system (periplasm), encoded by k141_11_25 and k141_25_178 and k141_35_143.
- ATP [cytosol] + H2O [cytosol] + Maltose [periplasm] -> ADP [cytosol] + H+ [cytosol] + Maltose [cytosol] + Phosphate [cytosol]. Maltose transport via ABC system (periplasm) (EC 3.6.3.19), encoded by k141_11_25 and k141_25_178 and k141_35_143.
- Maltose [periplasm] + Phosphoenolpyruvate [cytosol] -> Maltose 6'-phosphate [cytosol] + Pyruvate [cytosol]. Maltose transport via PEP:Pyr PTS (periplasm), encoded by k141_27_7 or (k141_27_7 and k141_27_8) or (k141_27_7 and k141_27_8 and k141_28_29).
- 2 H+ [periplasm] + L-Malate [periplasm] -> 2 H+ [cytosol] + L-Malate [cytosol]. Malate transport via proton symport (2 H) (periplasm), encoded by k141_16_69.
- 2(alpha-D-Mannosyl)-D-glycerate [periplasm] + Phosphoenolpyruvate [cytosol] -> 2(alpha-D-Mannosyl-6-phosphate)-D-glycerate [cytosol] + Pyruvate [cytosol]. 2-O-alpha-mannosyl-D-glycerate transport via PEP:Pyr PTS (periplasm), encoded by k141_16_22 and k141_27_7 and k141_27_8.
- D-Mannose [periplasm] + Phosphoenolpyruvate [cytosol] -> D-Mannose 6-phosphate [cytosol] + Pyruvate [cytosol]. D-mannose transport via PEP:Pyr PTS (periplasm), encoded by (k141_24_29 and k141_24_30 and k141_24_31 and k141_27_7) or (k141_24_29 and k141_24_30 and k141_24_31 and k141_27_7 and k141_27_8).
- H+ [periplasm] + Manganese [periplasm] -> H+ [cytosol] + Manganese [cytosol]. Manganese (Mn+2) transport in via proton symport (periplasm), encoded by k141_28_236 or (k141_18_43 and k141_18_44).
- ATP [cytosol] + H2O [cytosol] + 1,2-didodecanoyl-sn-glycerol 3-phosphate [cytosol] -> ADP [cytosol] + H+ [cytosol] + 1,2-didodecanoyl-sn-glycerol 3-phosphate [periplasm] + Phosphate [cytosol]. Phosphatidate transport via ABC system (n-C12:0, periplasm), encoded by k141_11_32 or k141_16_157.
- ATP [cytosol] + H2O [cytosol] + 1,2-ditetradecanoyl-sn-glycerol 3-phosphate [cytosol] -> ADP [cytosol] + H+ [cytosol] + 1,2-ditetradecanoyl-sn-glycerol 3-phosphate [periplasm] + Phosphate [cytosol]. Phosphatidate transport via ABC system (n-C14:0, periplasm), encoded by k141_16_157.
- ATP [cytosol] + H2O [cytosol] + 1,2-ditetradec-7-enoyl-sn-glycerol 3-phosphate [cytosol] -> ADP [cytosol] + H+ [cytosol] + 1,2-ditetradec-7-enoyl-sn-glycerol 3-phosphate [periplasm] + Phosphate [cytosol]. Phosphatidate transport via ABC system (n-C14:1, periplasm), encoded by k141_16_157.
- ATP [cytosol] + H2O [cytosol] + 1,2-dihexadecanoyl-sn-glycerol 3-phosphate [cytosol] -> ADP [cytosol] + H+ [cytosol] + 1,2-dihexadecanoyl-sn-glycerol 3-phosphate [periplasm] + Phosphate [cytosol]. Phosphatidate transport via ABC system (n-C16:0, periplasm), encoded by k141_11_32 or k141_16_157.